One subsystem of Model Exported from COBRA Toolbox (emilpaulitz/PCM), a genome-scale metabolic model of an organism or community that the file does not name: 3 reactions and 7 genes.

- O2, oxygen [chloroplast] + [FA0101] FA 18:3(9Z,12Z,15Z) [chloroplastMembrane] → [FA0200] FA 18:3;O2 [(9Z,11E,15Z)-(13S)-Hydroperoxyoctadeca-9,11,15-trienoate] [chloroplastMembrane]. 13-lipoperoxidase (EC 1.13.11.12), encoded by ATAre_6_1G59650 or ATAre_6_1G64300 or ATAre_6_3G40930.
- [FA0200] FA 18:3;O2 [(9Z,11E,15Z)-(13S)-Hydroperoxyoctadeca-9,11,15-trienoate] [chloroplastMembrane] → H2O, water [chloroplast] + [FA0200] FA 18:4;O [(9Z)-(13S)-12,13-Epoxyoctadeca-9,11,15-trienoate] [chloroplastMembrane]. Allene oxide synthase (EC 4.2.1.92), encoded by ATAre_6_5G41410.
- [FA0200] FA 18:4;O [(9Z)-(13S)-12,13-Epoxyoctadeca-9,11,15-trienoate] → [FA0201] FA 18:4;O [(15Z)-12-Oxophyto-10,15-dienoate] in the chloroplastMembrane. Allene oxide cyclase (EC 5.3.99.6), encoded by ATAre_6_3G34550 or ATAre_6_3G34560 or ATAre_6_3G34570.

Genes: ATAre_6_5G41410, ATAre_6_3G34550, ATAre_6_3G34560, ATAre_6_3G34570, ATAre_6_1G59650, ATAre_6_1G64300, ATAre_6_3G40930

Subsystem: oxylipin metabolism